Sulfur metabolism in Acidothermus cellulolyticus (strain ATCC 43068 / 11B)
Subsystem of Path2Models BMID000000141037, a genome-scale metabolic model of Acidothermus cellulolyticus (strain ATCC 43068 / 11B). It holds 11 reactions and 14 genes.
The model assigns no subsystems; reactions are grouped by the KEGG pathway of their KEGG reaction, so a group may be only a fragment of its pathway. Arrows are two-way because the pipeline did not curate directions.

1. O3-acetyl-L-serine:hydrogen-sulfide 2-amino-2-carboxyethyltransferase (MNXR30965_i), EC 2.5.1.47, 2.5.1.49, 2.5.1.65, 4.2.99.8
   acetate + L-cysteine zwitterion ⇌ O-acetyl-L-serine zwitterion + hydrogen sulfide  (intracellular)
   Genes: Acel_1687 or MetaCyc_GIXW_1727_MONOMER

2. acetyl-CoA:L-serine O-acetyltransferase (MNXR4808_i), EC 2.3.1.30
   CoA + O-acetyl-L-serine zwitterion ⇌ acetyl-CoA(4-) + L-serine  (intracellular)

3. hydrogen-sulfide:NADP+ oxidoreductase (MNXR32737_i), EC 1.8.1.2, 1.8.2.2
   3 H2O + 3 NADP(+) + hydrogen sulfide ⇌ 3 H(+) + 3 NADPH + HSO(3)(-)  (intracellular)
   Genes: MetaCyc_GIXW_2104_MONOMER

4. adenosine 3',5'-bisphosphate,sulfite:oxidized-thioredoxin oxidoreductase (3'-phosphoadenosine-5'-phosphosulfate -forming) (MNXR4102_i), EC 1.8.4.8
   H(+) + thioredoxin disulfide + adenosine 3',5'-bisphosphate + HSO(3)(-) ⇌ thioredoxin + 3'-phosphoadenosine-5'-phosphosulfate  (intracellular)
   Genes: Acel_2054 or MetaCyc_GIXW_2103_MONOMER

5. ATP:adenylylsulfate 3'-phosphotransferase (MNXR513_i), EC 2.7.1.25
   H(+) + 3'-phosphoadenosine-5'-phosphosulfate + ADP ⇌ adenosine 5'-phosphosulfate + ATP  (intracellular)
   Genes: Acel_1619 or MetaCyc_GIXW_1655_MONOMER

6. ATP:sulfate adenylyltransferase (MNXR4764_i), EC 2.7.7.4
   H(+) + ATP + sulfate ⇌ diphosphate(3-) + adenosine 5'-phosphosulfate  (intracellular)
   Genes: Acel_1617 or Acel_1618 or MetaCyc_GIXW_1653_MONOMER or MetaCyc_GIXW_1654_MONOMER

7. 3'-Phospho-5'-adenylyl sulfate 3'-phosphohydrolase (MNXR966_i), EC 3.1.3.7
   H2O + 3'-phosphoadenosine-5'-phosphosulfate ⇌ adenosine 5'-phosphosulfate + phosphate  (intracellular)
   Genes: Acel_1619

8. ADP:sulfate adenylyltransferase (MNXR4859_i), EC 2.7.7.5
   H(+) + sulfate + ADP ⇌ adenosine 5'-phosphosulfate + phosphate  (intracellular)
   Genes: Acel_1617 or Acel_1618

9. Adenylylsulfate sulfohydrolase (MNXR5457_i), EC 3.6.2.1
   H2O + adenosine 5'-phosphosulfate ⇌ 2 H(+) + AMP + sulfate  (intracellular)
   Genes: Acel_1617 or Acel_1618

10. Sulfite:oxygen oxidoreductase (MNXR5501_i), EC 1.8.3.1
   H2O + dioxygen + HSO(3)(-) ⇌ H(+) + hydrogen peroxide + sulfate  (intracellular)
   Genes: MetaCyc_GIXW_1404_MONOMER

11. thiosulfate:cyanide sulfurtranserase (MNXR1326_i), EC 2.8.1.1
   H(+) + hydrogen cyanide + trioxidosulfanidosulfate(1-) ⇌ H(+) + isothiocyanic acid + HSO(3)(-)  (intracellular)
   Genes: MetaCyc_GIXW_64_MONOMER or MetaCyc_GIXW_1451_MONOMER